One subsystem of NT5038 (franciscozorrilla/melanie_screen_GEMs), a genome-scale metabolic model of an organism or community that the file does not name: 6 reactions and 1 gene.
The model file names no subsystems; reactions are grouped by the subsystem or pathway that their identifiers have in BiGG, VMH, KEGG or MetaCyc, so a group may be only a fragment of its pathway.

reaction | equation | compartment | EC | gene rule | PMID
Nicotinic acid 6 Hydroxylase | Nicotinate + 0.5 O2 -> 6-Hydroxynicotinate | cytosol | - | - | -
6 hydroxynicotinic acid monooxygenase | 2 H+ + NADH + O2 + 6-Hydroxynicotinate -> CO2 + H2O + NAD+ + 2,5-Dihydroxypyridine | cytosol | 1.14.13.114 | - | -
2 5 dihydroxypyridine dioxygenase | O2 + 2,5-Dihydroxypyridine -> H+ + N-Formyl maleamic acid | cytosol | 1.13.11.9 | - | -
N Formyl maleate deformylase | H2O + N-Formyl maleamic acid -> Formate + H+ + Maleamate | cytosol | 3.5.1.106 | - | -
Pyrazinamidase | H2O + Maleamate -> Ammonium + Maleate | cytosol | 3.5.1.107 | NZ_LR793266_1_1533 | -
Maleate cis trans isomerase | Maleate <-> Fumarate | cytosol | 5.2.1.1 | - | -

Subsystem: Aromatic Compounds Degradation, Nicotinic acid pathway